AGORA2 Enterococcus faecalis A 2 1: Heme synthesis
Organism: Enterococcus faecalis A 2 1
7 reactions and 2 genes.

1. Ferrochelatase, Cytosol (FCLTc)
   Fe2+ + Protoporphyrin => 2 H+ + Protoheme  (cytosol)
   Genes: WUC_RS13045

2. glutamate-1-semialdehyde aminotransferase (G1SAT), EC 5.4.3.8
   L-Glutamate 1-semialdehyde <=> 5-Amino-4-oxopentanoate  (cytosol)

3. Porphobilinogen Synthase (PPBNGS), EC 4.2.1.24
   2 5-Amino-4-oxopentanoate => 2 H2O + H+ + Porphobilinogen  (cytosol)

4. Hydroxymethylbilane Synthase (HMBS), EC 2.5.1.61, 4.3.1.8
   H2O + 4 Porphobilinogen => Hydroxymethylbilane + 4 Ammonium  (cytosol)

5. Uroporphyrinogen-Iii Synthase (UPP3S), EC 4.2.1.75
   Hydroxymethylbilane => H2O + Uroporphyrinogen III  (cytosol)

6. Uroporphyrinogen Decarboxylase (Uroporphyrinogen Iii) (UPPDC1), EC 4.1.1.37
   4 H+ + Uroporphyrinogen III => 4 CO2 + Coproporphyrinogen III  (cytosol)

7. Coproporphyrinogen Oxidase (O2 Required) (CPPPGO), EC 1.3.3.3
   Coproporphyrinogen III + 2 H+ + O2 => 2 CO2 + 2 H2O + Protoporphyrinogen IX  (cytosol)
   Genes: WUC_RS09880

Genes: WUC_RS09880, WUC_RS13045